One subsystem of AGORA2 Cutibacterium acnes HL053PA2, a genome-scale metabolic model of Cutibacterium acnes HL053PA2, version 2.01: 10 reactions and 13 genes.

1. 2-Aminomuconate Reductase, EC 1.5.1.-
   2-aminomuconate(2-) + Water + proton + Nicotinamide adenine dinucleotide phosphate - reduced => 2-oxoadipate(2-) + Nicotinamide adenine dinucleotide phosphate + Ammonium  (cytosol)
   Genes: WP_002518098.1

2. 5-(2-Formylethyl)-4,6-dihydroxypicolinate: NADP+ Oxidoreductase
   5-(beta-Formylethyl)-4,6-dihydroxypicolinate + Water + Nicotinamide adenine dinucleotide phosphate <=> 5-(beta-Carboxyethyl)-4,6-dihydroxypicolinate + 2 proton + Nicotinamide adenine dinucleotide phosphate - reduced  (cytosol)
   Genes: WP_002525975.1 or HMPREF9565_RS06490

3. 5-(2-Formylethyl)-4,6-dihydroxypicolinate: NAD+ Oxidoreductase
   5-(beta-Formylethyl)-4,6-dihydroxypicolinate + Water + Nicotinamide adenine dinucleotide <=> 5-(beta-Carboxyethyl)-4,6-dihydroxypicolinate + 2 proton + Nicotinamide adenine dinucleotide - reduced  (cytosol)
   Genes: HMPREF9565_RS06490 or WP_002525975.1

4. Catalase, EC 1.11.1.6
   2 3-hydroxyanthranilate + 4 O2 => Cinnavalininate + 2 Hydrogen peroxide + 4 proton + 2 superoxide  (cytosol)
   Genes: HMPREF9565_RS07545 or WP_002515777.1

5. phosphoribosylanthranilate isomerase, EC 5.3.1.24
   N-(5-Phospho-D-ribosyl)anthranilate <=> 1-(2-Carboxyphenylamino)-1-deoxy-D-ribulose 5-phosphate  (cytosol)
   Genes: 765067.3.1625_7.peg

6. indole-3-glycerol-phosphate synthase, EC 4.1.1.48
   1-(2-Carboxyphenylamino)-1-deoxy-D-ribulose 5-phosphate + proton => C-(3-Indolyl)-glycerol 3-phosphate + Carbon dioxide + Water  (cytosol)
   Genes: 765067.3.1651_9.peg

7. tryptophan synthase (indoleglycerol phosphate), EC 4.2.1.20
   C-(3-Indolyl)-glycerol 3-phosphate + L-serine => Glyceraldehyde 3-phosphate + Water + L-tryptophan  (cytosol)
   Genes: 765067.3.1649_10.peg or 765067.3.1650_11.peg

8. (1S,2R)-1-C-(indol-3-yl)glycerol 3-phosphate, EC 4.2.1.20
   C-(3-Indolyl)-glycerol 3-phosphate <=> Glyceraldehyde 3-phosphate + Indole  (cytosol)
   Genes: (HMPREF9565_RS03635 and HMPREF9565_RS03640) or HMPREF9565_RS06565

9. tryptophan synthase (indole), EC 4.2.1.122, 4.2.1.20
   Indole + L-serine => Water + L-tryptophan  (cytosol)
   Genes: (HMPREF9565_RS03640 and HMPREF9565_RS03635) or HMPREF9565_RS06565

10. Tryptophanase (L-tryptophan) irreversible
   Water + L-tryptophan => Indole + Ammonium + Pyruvate  (cytosol)
   Genes: HMPREF9565_RS03325

Subsystem: Tryptophan metabolism